Transport [vm, gm] in Saccharomyces cerevisiae S288C
Subsystem of Model Exported from COBRA Toolbox (hongzhonglu/yeast_GEM_multi_omics_analysis), a genome-scale metabolic model of Saccharomyces cerevisiae S288C. It holds 8 reactions.

- 1-phosphatidyl-1D-myo-inositol 3-phosphate (1-16:0, 2-16:1) (s_3392) <=> 1-phosphatidyl-1D-myo-inositol 3-phosphate (1-16:0, 2-16:1) (s_3568) in the cytoplasm. 1-phosphatidyl-1D-myo-inositol 3-phosphate (1-16:0, 2-16:1) transport, vacuolar membrane-Golgi membrane, no gene assigned.
- 1-phosphatidyl-1D-myo-inositol 3-phosphate (1-16:1, 2-16:1) (s_3393) <=> 1-phosphatidyl-1D-myo-inositol 3-phosphate (1-16:1, 2-16:1) (s_3569) in the cytoplasm. 1-phosphatidyl-1D-myo-inositol 3-phosphate (1-16:1, 2-16:1) transport, vacuolar membrane-Golgi membrane, no gene assigned.
- 1-phosphatidyl-1D-myo-inositol 3-phosphate (1-18:0, 2-16:1) (s_3394) <=> 1-phosphatidyl-1D-myo-inositol 3-phosphate (1-18:0, 2-16:1) (s_3570) in the cytoplasm. 1-phosphatidyl-1D-myo-inositol 3-phosphate (1-18:0, 2-16:1) transport, vacuolar membrane-Golgi membrane, no gene assigned.
- 1-phosphatidyl-1D-myo-inositol 3-phosphate (1-18:1, 2-16:1) (s_3395) <=> 1-phosphatidyl-1D-myo-inositol 3-phosphate (1-18:1, 2-16:1) (s_3571) in the cytoplasm. 1-phosphatidyl-1D-myo-inositol 3-phosphate (1-18:1, 2-16:1) transport, vacuolar membrane-Golgi membrane, no gene assigned.
- 1-phosphatidyl-1D-myo-inositol 3-phosphate (1-16:0, 2-18:1) (s_3396) <=> 1-phosphatidyl-1D-myo-inositol 3-phosphate (1-16:0, 2-18:1) (s_3572) in the cytoplasm. 1-phosphatidyl-1D-myo-inositol 3-phosphate (1-16:0, 2-18:1) transport, vacuolar membrane-Golgi membrane, no gene assigned.
- 1-phosphatidyl-1D-myo-inositol 3-phosphate (1-16:1, 2-18:1) (s_3397) <=> 1-phosphatidyl-1D-myo-inositol 3-phosphate (1-16:1, 2-18:1) (s_3573) in the cytoplasm. 1-phosphatidyl-1D-myo-inositol 3-phosphate (1-16:1, 2-18:1) transport, vacuolar membrane-Golgi membrane, no gene assigned.
- 1-phosphatidyl-1D-myo-inositol 3-phosphate (1-18:0, 2-18:1) (s_3398) <=> 1-phosphatidyl-1D-myo-inositol 3-phosphate (1-18:0, 2-18:1) (s_3574) in the cytoplasm. 1-phosphatidyl-1D-myo-inositol 3-phosphate (1-18:0, 2-18:1) transport, vacuolar membrane-Golgi membrane, no gene assigned.
- 1-phosphatidyl-1D-myo-inositol 3-phosphate (1-18:1, 2-18:1) (s_3399) <=> 1-phosphatidyl-1D-myo-inositol 3-phosphate (1-18:1, 2-18:1) (s_3575) in the cytoplasm. 1-phosphatidyl-1D-myo-inositol 3-phosphate (1-18:1, 2-18:1) transport, vacuolar membrane-Golgi membrane, no gene assigned.